2702.96 (emmamglass/bacterialvaginosis_interactions): Thiamine metabolism
Organism: Gardnerella vaginalis
8 reactions and 7 genes.
The model file names no subsystems; reactions are grouped by the subsystem or pathway that their identifiers have in BiGG, VMH, KEGG or MetaCyc, so a group may be only a fragment of its pathway.
Identifiers like fpa:FPR_05880 are KEGG genes, often of other species, which seem to stand in for this genome's matching genes.

reaction | equation | compartment | EC | gene rule | PMID
rxn31983_c: Hydroxyethylthiazole Kinase | 4-Methyl-5--2-hydroxyethyl-thiazole + ATP <=> 4-Methyl-5--2-phosphoethyl-thiazole + ADP + H+ | cytosol | 2.7.1.50 | fpa:FPR_05880 | -
rxn29006_c: Tmp-Ppase | H+ + 4-Methyl-5--2-phosphoethyl-thiazole + 4-Amino-2-methyl-5-diphosphomethylpyrimidine <=> PPi + Thiamine phosphate | cytosol | 2.5.1.3 | lacy:A4V08_32375 | -
rxn33098_c: Rxnqt-4191.D | Thiamine phosphate + H2O => Thiamin + Phosphate + H+ | cytosol | 3.1.3.-, 3.1.3.100, 3.1.3.2 | psuu:Psuf_007680 | -
rxn32226_c: Thiamine Pyrophosphokinase | ATP + Thiamin <=> AMP + TPP + H+ | cytosol | 2.7.6.2 | pdo:PSDT_0659 | -
rxn31790_c: Thiamin Diphosphate Phosphohydrolase | H2O + TPP <=> Phosphate + H+ + Thiamine phosphate | cytosol | 3.6.1.15 | psuu:Psuf_007680 | -
rxn28046_c: Hydroxymethylpyrimidine Kinase (Phosphorylating) | Toxopyrimidine + ATP <=> ADP + H+ + 4-Amino-5-phosphomethyl-2-methylpyrimidine | cytosol | 2.7.1.49 | clt:CM240_0702 | -
rxn28109_c: Hydroxymethylpyrimidine Phosphokinase | 4-Amino-5-phosphomethyl-2-methylpyrimidine + ATP <=> 4-Amino-2-methyl-5-diphosphomethylpyrimidine + ADP | cytosol | 2.7.4.7 | clt:CM240_0702 | -
rxn32104_c: Thiamin Hydrolase | Toxopyrimidine + 4-Methyl-5--2-hydroxyethyl-thiazole => H2O + Thiamin | cytosol | 3.5.99.2 | bly:A2T55_03760 or ruk:A4V00_18115 | -